glucose and glucose-1-phosphate degradation in an organism or community that the file does not name
Subsystem of GCA_000156175.1 (dienerlab/2026_strain_course), a genome-scale metabolic model of an organism or community that the file does not name. It holds 5 reactions and 2 genes.

reaction | equation | compartment | EC | gene rule | PMID
rxn00704_c0: alpha-D-Glucose 1-phosphate 1,6-phosphomutase | Glucose-1-phosphate ⇌ D-glucose-6-phosphate | cytosol | 5.4.2.2 | GG692710_1_1081 | -
rxn00778_c0: D-Ribose 1,5-phosphomutase | Ribose 1-phosphate ⇌ ribose-5-phosphate | cytosol | 5.4.2.7 | GG692710_1_1081 or GG692711_1_84 | -
rxn02379_c0: alpha-D-Hexose 1-phosphate 1,6-phosphomutase | alpha-D-Hexose 1-phosphate ⇌ alpha-D-Hexose 6-phosphate | cytosol | 5.4.2.2 | GG692710_1_1081 | -
rxn12204_c0: alpha-D-glucose 1,6-phosphomutase | Glucose-1-phosphate ⇌ beta-D-Glucose 6-phosphate | cytosol | 5.4.2.2 | GG692710_1_1081 | -
rxn15115_c0: D-Ribose 1,5-phosphomutase | Ribose 1-phosphate ⇌ alpha-D-Ribose 5-phosphate | cytosol | 5.4.2.7 | GG692710_1_1081 or GG692711_1_84 | -